Path2Models BMID000000141964: Linoleic acid metabolism
Organism: Cyanothece sp. (strain PCC 8802)
1 reaction and 3 genes.
The model assigns no subsystems; reactions are grouped by the KEGG pathway of their KEGG reaction, so a group may be only a fragment of its pathway. Arrows are two-way because the pipeline did not curate directions.

1. Linoleoyl-CoA,hydrogen-donor:oxygen oxidoreductase, EC 1.14.19.-, 1.14.19.3
   2 H2O + gamma-linolenate + an oxidized electron acceptor <=> AH2 + linoleate + dioxygen  (intracellular)
   Genes: MetaCyc_GJC3_1659_MONOMER or MetaCyc_GJC3_2641_MONOMER or MetaCyc_GJC3_3328_MONOMER